Citrate cycle (TCA cycle) in Corynebacterium diphtheriae (strain HC03)
Subsystem of Path2Models BMID000000141358, a genome-scale metabolic model of Corynebacterium diphtheriae (strain HC03). It holds 23 reactions and 29 genes.
The model assigns no subsystems; reactions are grouped by the KEGG pathway of their KEGG reaction, so a group may be only a fragment of its pathway. Arrows are two-way because the pipeline did not curate directions.

- H(+) + oxalatosuccinate(3-) <-> CO(2) + 2-oxoglutarate in the intracellular. oxalosuccinate carboxy-lyase (2-oxoglutarate-forming) (EC 1.1.1.41, 1.1.1.42, 4.1.1.-), encoded by CDHC03_0555 or MetaCyc_GH8A_573_MONOMER. KEGG R00268.
- NAD(+) + isocitrate(3-) <-> NADH(2-) + CO(2) + 2-oxoglutarate in the intracellular. Isocitrate:NAD+ oxidoreductase (decarboxylating) (EC 1.1.1.286, 1.1.1.41), encoded by CDHC03_0555. KEGG R00709.
- 2 H(+) + CO(2) + 2 reduced ferredoxin + succinyl-CoA(5-) <-> CoA + 2 oxidized ferredoxin + 2-oxoglutarate in the intracellular. 2-oxoglutarate:ferredoxin oxidoreductase (decarboxylating) (EC 1.2.7.3), encoded by CDHC03_0297 or CDHC03_0570 or CDHC03_1551. KEGG R01197.
- 2 H(+) + 2-oxoglutarate + Thiamine diphosphate <-> CO(2) + 3-Carboxy-1-hydroxypropyl-ThPP in the intracellular. R00621 (EC 1.2.4.2), encoded by CDHC03_0297 or CDHC03_0570 or CDHC03_1551. KEGG R00621.
- [Dihydrolipoyllysine-residue succinyltransferase] S-succinyldihydrolipoyllysine + Thiamine diphosphate <-> 3-Carboxy-1-hydroxypropyl-ThPP + Enzyme N6-(lipoyl)lysine in the intracellular. R03316 (EC 1.2.4.2), encoded by CDHC03_0297 or CDHC03_0570 or CDHC03_1551. KEGG R03316.
- H(+) + [Dihydrolipoyllysine-residue acetyltransferase] S-acetyldihydrolipoyllysine + Thiamine diphosphate <-> 2-Hydroxyethyl-ThPP + Enzyme N6-(lipoyl)lysine in the intracellular. R03270 (EC 1.2.4.1), encoded by CDHC03_1585 or CDHC03_0297 or CDHC03_0570. KEGG R03270.
- H(+) + H(+) + pyruvate + Thiamine diphosphate <-> CO(2) + 2-Hydroxyethyl-ThPP in the intracellular. pyruvate:thiamin diphosphate acetaldehydetransferase (decarboxylating) (EC 1.2.4.1, 2.2.1.6, 4.1.1.1), encoded by CDHC03_1585 or CDHC03_1003 or CDHC03_1004 or CDHC03_0297 or CDHC03_0570 or MetaCyc_GH8A_1623_MONOMER or MetaCyc_GH8A_1878_MONOMER. KEGG R00014.
- H(+) + oxaloacetate + GTP <-> CO(2) + GDP(2-) + phosphoenolpyruvate in the intracellular. GTP:oxaloacetate carboxy-lyase (adding GTP;phosphoenolpyruvate-forming) (EC 4.1.1.32), encoded by CDHC03_2063 or CDHC03_1027 or MetaCyc_GH8A_1056_MONOMER or MetaCyc_GH8A_2122_MONOMER. KEGG R00431.
- H(+) + CO(2) + phosphoenolpyruvate + IDP <-> ITP(3-) + oxaloacetate in the intracellular. ITP:oxaloacetate carboxy-lyase (adding ITP; phosphoenolpyruvate-forming) (EC 4.1.1.32, 4.1.1.49), encoded by CDHC03_2063 or CDHC03_1027. KEGG R00726.
- H2O + acetyl-CoA(4-) + oxaloacetate <-> H(+) + CoA + citrate in the intracellular. acetyl-CoA:oxaloacetate C-acetyltransferase (thioester-hydrolysing) (EC 2.3.3.1, 2.3.3.3, 4.1.3.7), encoded by CDHC03_0708 or CDHC03_0756 or MetaCyc_GH8A_730_MONOMER. KEGG R00351.
- H2O + cis-aconitate(3-) <-> citrate in the intracellular. citrate hydro-lyase (cis-aconitate-forming) (EC 4.2.1.3, 4.2.1.4), encoded by CDHC03_1187 or MetaCyc_GH8A_1222_MONOMER. KEGG R01325.
- CoA + citrate + ATP <-> acetyl-CoA(4-) + oxaloacetate + ADP + phosphate in the intracellular. acetyl-CoA:oxaloacetate C-acetyltransferase [(pro-S)-carboxymethyl-forming, ADP-phosphorylating] (EC 2.3.3.8, 4.1.3.6), encoded by CDHC03_0708 or CDHC03_0756. KEGG R00352.
- H(+) + CO(2) + reduced ferredoxin + acetyl-CoA(4-) <-> CoA + oxidized ferredoxin + pyruvate in the intracellular. pyruvate:ferredoxin 2-oxidoreductase (CoA-acetylating) (EC 1.2.7.-, 1.2.7.1), encoded by CDHC03_0297 or CDHC03_0310 or CDHC03_0570 or CDHC03_1585. KEGG R01196.
- pyruvate + ATP + bicarbonate <-> H(+) + oxaloacetate + ADP + phosphate in the intracellular. Pyruvate:carbon-dioxide ligase (ADP-forming) (EC 6.4.1.1), encoded by CDHC03_0571 or CDHC03_0660 or MetaCyc_GH8A_589_MONOMER. KEGG R00344.
- H(+) + NADH(2-) + oxaloacetate <-> NAD(+) + (S)-malate in the intracellular. (S)-malate:NAD+ oxidoreductase (EC 1.1.1.299, 1.1.1.37, 1.1.1.38), encoded by CDHC03_1698. KEGG R00342.
- H2O + fumarate(2-) <-> (S)-malate in the intracellular. (S)-malate hydro-lyase (fumarate-forming) (EC 4.2.1.2), encoded by CDHC03_0842 or MetaCyc_GH8A_867_MONOMER. KEGG R01082.
- H(+) + NADH(2-) + Enzyme N6-(lipoyl)lysine <-> dihydrolipoylprotein + NAD(+) in the intracellular. enzyme N6-(dihydrolipoyl)lysine:NAD+ oxidoreductase (EC 1.8.1.4), encoded by CDHC03_0297 or CDHC03_0570 or CDHC03_1551 or CDHC03_1585. KEGG R07618.
- dihydrolipoylprotein + succinyl-CoA(5-) <-> CoA + [Dihydrolipoyllysine-residue succinyltransferase] S-succinyldihydrolipoyllysine in the intracellular. succinyl-CoA:enzyme N6-(dihydrolipoyl)lysine S-succinyltransferase (EC 2.3.1.61), encoded by CDHC03_1551 or CDHC03_0297 or CDHC03_0570. KEGG R02570.
- dihydrolipoylprotein + acetyl-CoA(4-) <-> CoA + [Dihydrolipoyllysine-residue acetyltransferase] S-acetyldihydrolipoyllysine in the intracellular. acetyl-CoA:enzyme N6-(dihydrolipoyl)lysine S-acetyltransferase (EC 2.3.1.12), encoded by CDHC03_0297 or CDHC03_0570 or CDHC03_1585. KEGG R02569.
- CO(2) + ADP + phosphoenolpyruvate <-> ATP + oxaloacetate in the intracellular. ATP:oxaloacetate carboxy-lyase (transphosphorylating;phosphoenolpyruvate-forming) (EC 4.1.1.49), encoded by CDHC03_1027 or CDHC03_2063 or MetaCyc_GH8A_1056_MONOMER or MetaCyc_GH8A_2122_MONOMER. KEGG R00341.
- H(+) + oxalatosuccinate(3-) + NADPH <-> NADP(+) + isocitrate(3-) in the intracellular. Isocitrate:NADP+ oxidoreductase (EC 1.1.1.42), encoded by CDHC03_0555. KEGG R01899.
- H2O + cis-aconitate(3-) <-> isocitrate(3-) in the intracellular. isocitrate hydro-lyase (cis-aconitate-forming) (EC 4.2.1.3), encoded by CDHC03_1187. KEGG R01900.
- succinate(2-) + Ubiquinone <-> Ubiquinol + fumarate(2-) in the intracellular. Succinate:ubiquinone oxidoreductase (EC 1.3.5.1), encoded by CDHC03_0299 or CDHC03_0300 or CDHC03_0301. KEGG R02164.